SRR9220156.asm1 (Gibbons-Lab/2021_microbiome_course_data): Secondary transporters
Organism: an organism or community that the file does not name
7 reactions and 10 genes.
The model file names no subsystems; reactions are grouped by the subsystem or pathway that their identifiers have in BiGG, VMH, KEGG or MetaCyc, so a group may be only a fragment of its pathway.

- Calcium [cytosol] + Sodium [extracellular space] <=> Calcium [extracellular space] + Sodium [cytosol]. CAt6, encoded by k141_63_27.
- 2-Dehydro-3-deoxy-D-gluconate [extracellular space] + H+ [extracellular space] => 2-Dehydro-3-deoxy-D-gluconate [cytosol] + H+ [cytosol]. 2-dehydro-3-deoxy-D-gluconate transport via proton symport, reversible, encoded by k141_9_11.
- H+ [extracellular space] + Sodium [extracellular space] => H+ [cytosol] + Sodium [cytosol]. NAt6, encoded by k141_164_9 or k141_21_25.
- H+ [extracellular space] + D-Sorbitol [extracellular space] => H+ [cytosol] + D-Sorbitol [cytosol]. D sorbitol transport in via proton symport, encoded by k141_142_2.
- Uracil [extracellular space] + Xanthine [extracellular space] => Uracil [cytosol] + Xanthine [cytosol]. XANt3, encoded by k141_222_33.
- L-Aspartate [extracellular space] + Sodium [extracellular space] => L-Aspartate [cytosol] + Sodium [cytosol]. Major Facilitator(MFS) TCDB:2.A.18.6.3, encoded by k141_287_12 or k141_48_127 or k141_72_37.
- Sodium [extracellular space] + Phosphate [extracellular space] => Sodium [cytosol] + Phosphate [cytosol]. Major Facilitator(MFS) TCDB:2.A.1.14.6, encoded by k141_39_9.